Glycolysis / Gluconeogenesis in Carnobacterium maltaromaticum
Subsystem of Carnobacterium_maltaromaticum_A41_bc85__testmultiplegenomes.RAST.fbamodel (TheMEMOLab/SalmonMicrobialGenomeAtlas_SMGA), a genome-scale metabolic model of Carnobacterium maltaromaticum. It holds 15 reactions and 62 genes.
The model file names no subsystems; reactions are grouped by the subsystem or pathway that their identifiers have in BiGG, VMH, KEGG or MetaCyc, so a group may be only a fragment of its pathway.

1. D-Glyceraldehyde-3-phosphate:NAD+ oxidoreductase(phosphorylating), EC 1.2.1.12, 1.2.1.59
   NAD + Phosphate + Glyceraldehyde3-phosphate <-> NADH + H+ + 1,3-Bisphospho-D-glycerate  (cytosol_0)
   Genes: Carnobacterium_maltaromaticum_A41_bc85__testmultiplegenomes.RAST.CDS.2977 or Carnobacterium_maltaromaticum_A41_bc85__testmultiplegenomes.RAST.CDS.2978

2. ATP:3-phospho-D-glycerate 1-phosphotransferase, EC 2.7.2.3
   ATP + 3-Phosphoglycerate <-> ADP + 1,3-Bisphospho-D-glycerate  (cytosol_0)
   Genes: Carnobacterium_maltaromaticum_A41_bc85__testmultiplegenomes.RAST.CDS.2974 or Carnobacterium_maltaromaticum_A41_bc85__testmultiplegenomes.RAST.CDS.2976 or Carnobacterium_maltaromaticum_A41_bc85__testmultiplegenomes.RAST.CDS.2975

3. (S)-Lactate:NAD+ oxidoreductase, EC 1.1.1.27
   NAD + L-Lactate <-> NADH + Pyruvate + H+  (cytosol_0)
   Genes: Carnobacterium_maltaromaticum_A41_bc85__testmultiplegenomes.RAST.CDS.574 or Carnobacterium_maltaromaticum_A41_bc85__testmultiplegenomes.RAST.CDS.1623 or Carnobacterium_maltaromaticum_A41_bc85__testmultiplegenomes.RAST.CDS.575 or Carnobacterium_maltaromaticum_A41_bc85__testmultiplegenomes.RAST.CDS.1624 or Carnobacterium_maltaromaticum_A41_bc85__testmultiplegenomes.RAST.CDS.941 or Carnobacterium_maltaromaticum_A41_bc85__testmultiplegenomes.RAST.CDS.756 or Carnobacterium_maltaromaticum_A41_bc85__testmultiplegenomes.RAST.CDS.942

4. pyruvate thiamin diphosphate acetaldehydetransferase decarboxylating, EC 1.2.4.1, 2.2.1.6, 4.1.1.1
   Pyruvate + TPP + H+ -> CO2 + 2-Hydroxyethyl-ThPP  (cytosol_0)
   Genes: (Carnobacterium_maltaromaticum_A41_bc85__testmultiplegenomes.RAST.CDS.1434 or Carnobacterium_maltaromaticum_A41_bc85__testmultiplegenomes.RAST.CDS.1435) or ((Carnobacterium_maltaromaticum_A41_bc85__testmultiplegenomes.RAST.CDS.4241 or Carnobacterium_maltaromaticum_A41_bc85__testmultiplegenomes.RAST.CDS.4240 or Carnobacterium_maltaromaticum_A41_bc85__testmultiplegenomes.RAST.CDS.4242) and Carnobacterium_maltaromaticum_A41_bc85__testmultiplegenomes.RAST.CDS.4239) or (Carnobacterium_maltaromaticum_A41_bc85__testmultiplegenomes.RAST.CDS.608 or Carnobacterium_maltaromaticum_A41_bc85__testmultiplegenomes.RAST.CDS.609) or (Carnobacterium_maltaromaticum_A41_bc85__testmultiplegenomes.RAST.CDS.1618 and Carnobacterium_maltaromaticum_A41_bc85__testmultiplegenomes.RAST.CDS.1617)

5. 2-(alpha-Hydroxyethyl)thiamine diphosphate:lipoamide, EC 1.2.4.1
   Lipoamide + 2-Hydroxyethyl-ThPP -> TPP + S-Acetyldihydrolipoamide  (cytosol_0)
   Genes: Carnobacterium_maltaromaticum_A41_bc85__testmultiplegenomes.RAST.CDS.1617 and Carnobacterium_maltaromaticum_A41_bc85__testmultiplegenomes.RAST.CDS.1618

6. acetyl-CoA:enzyme N6-(dihydrolipoyl)lysine S-acetyltransferase, EC 2.3.1.12
   CoA + S-Acetyldihydrolipoamide -> Acetyl-CoA + Dihydrolipoamide  (cytosol_0)
   Genes: Carnobacterium_maltaromaticum_A41_bc85__testmultiplegenomes.RAST.CDS.1621 or Carnobacterium_maltaromaticum_A41_bc85__testmultiplegenomes.RAST.CDS.1620 or Carnobacterium_maltaromaticum_A41_bc85__testmultiplegenomes.RAST.CDS.1619

7. rxn00544, EC 4.1.1.1
   2-Hydroxyethyl-ThPP -> TPP + Acetaldehyde  (cytosol_0)
   Genes: Carnobacterium_maltaromaticum_A41_bc85__testmultiplegenomes.RAST.CDS.608 or Carnobacterium_maltaromaticum_A41_bc85__testmultiplegenomes.RAST.CDS.609

8. Ethanol:NAD+ oxidoreductase, EC 1.1.1.1, 1.1.1.71
   NAD + Ethanol <-> NADH + H+ + Acetaldehyde  (cytosol_0)
   Genes: Carnobacterium_maltaromaticum_A41_bc85__testmultiplegenomes.RAST.CDS.534 or Carnobacterium_maltaromaticum_A41_bc85__testmultiplegenomes.RAST.CDS.641 or Carnobacterium_maltaromaticum_A41_bc85__testmultiplegenomes.RAST.CDS.169 or Carnobacterium_maltaromaticum_A41_bc85__testmultiplegenomes.RAST.CDS.2441 or Carnobacterium_maltaromaticum_A41_bc85__testmultiplegenomes.RAST.CDS.1774

9. D glyceraldehyde 3 phosphate aldose ketose isomerase, EC 5.3.1.1
   Glyceraldehyde3-phosphate <-> Glycerone-phosphate  (cytosol_0)
   Genes: Carnobacterium_maltaromaticum_A41_bc85__testmultiplegenomes.RAST.CDS.2973

10. 2-Phospho-D-glycerate 2,3-phosphomutase, EC 5.4.2.1, 5.4.2.11, 5.4.2.12
   2-Phospho-D-glycerate <-> 3-Phosphoglycerate  (cytosol_0)
   Genes: Carnobacterium_maltaromaticum_A41_bc85__testmultiplegenomes.RAST.CDS.3363 or Carnobacterium_maltaromaticum_A41_bc85__testmultiplegenomes.RAST.CDS.2972

11. 2 phospho D glycerate hydro lyase phosphoenolpyruvate forming, EC 4.2.1.11
   2-Phospho-D-glycerate <-> H2O + Phosphoenolpyruvate  (cytosol_0)
   Genes: Carnobacterium_maltaromaticum_A41_bc85__testmultiplegenomes.RAST.CDS.2971 or Carnobacterium_maltaromaticum_A41_bc85__testmultiplegenomes.RAST.CDS.2970

12. ATP pyruvate 2 O phosphotransferase, EC 2.7.1.40
   ADP + Phosphoenolpyruvate + H+ -> ATP + Pyruvate  (cytosol_0)
   Genes: Carnobacterium_maltaromaticum_A41_bc85__testmultiplegenomes.RAST.CDS.1797 or Carnobacterium_maltaromaticum_A41_bc85__testmultiplegenomes.RAST.CDS.1798

13. Salicin 6-phosphate glucohydrolase, EC 3.2.1.86
   H2O + Salicin-6P -> beta-D-Glucose 6-phosphate + Saligenin  (cytosol_0)
   Genes: Carnobacterium_maltaromaticum_A41_bc85__testmultiplegenomes.RAST.CDS.755 or Carnobacterium_maltaromaticum_A41_bc85__testmultiplegenomes.RAST.CDS.883 or Carnobacterium_maltaromaticum_A41_bc85__testmultiplegenomes.RAST.CDS.282 or Carnobacterium_maltaromaticum_A41_bc85__testmultiplegenomes.RAST.CDS.149 or Carnobacterium_maltaromaticum_A41_bc85__testmultiplegenomes.RAST.CDS.3463 or Carnobacterium_maltaromaticum_A41_bc85__testmultiplegenomes.RAST.CDS.3594 or Carnobacterium_maltaromaticum_A41_bc85__testmultiplegenomes.RAST.CDS.283 or Carnobacterium_maltaromaticum_A41_bc85__testmultiplegenomes.RAST.CDS.677 or Carnobacterium_maltaromaticum_A41_bc85__testmultiplegenomes.RAST.CDS.163 or Carnobacterium_maltaromaticum_A41_bc85__testmultiplegenomes.RAST.CDS.1065 or Carnobacterium_maltaromaticum_A41_bc85__testmultiplegenomes.RAST.CDS.3439 or Carnobacterium_maltaromaticum_A41_bc85__testmultiplegenomes.RAST.CDS.229 or Carnobacterium_maltaromaticum_A41_bc85__testmultiplegenomes.RAST.CDS.3595 or Carnobacterium_maltaromaticum_A41_bc85__testmultiplegenomes.RAST.CDS.1185 or Carnobacterium_maltaromaticum_A41_bc85__testmultiplegenomes.RAST.CDS.2632 or Carnobacterium_maltaromaticum_A41_bc85__testmultiplegenomes.RAST.CDS.3815 or Carnobacterium_maltaromaticum_A41_bc85__testmultiplegenomes.RAST.CDS.3462 or Carnobacterium_maltaromaticum_A41_bc85__testmultiplegenomes.RAST.CDS.2794 or Carnobacterium_maltaromaticum_A41_bc85__testmultiplegenomes.RAST.CDS.1121 or Carnobacterium_maltaromaticum_A41_bc85__testmultiplegenomes.RAST.CDS.3334 or Carnobacterium_maltaromaticum_A41_bc85__testmultiplegenomes.RAST.CDS.3335 or Carnobacterium_maltaromaticum_A41_bc85__testmultiplegenomes.RAST.CDS.4104 or Carnobacterium_maltaromaticum_A41_bc85__testmultiplegenomes.RAST.CDS.3816

14. beta-D-Glucose 6-phosphate ketol-isomerase, EC 5.3.1.9
   beta-D-Glucose 6-phosphate <-> D-fructose-6-phosphate  (cytosol_0)
   Genes: Carnobacterium_maltaromaticum_A41_bc85__testmultiplegenomes.RAST.CDS.1241 or Carnobacterium_maltaromaticum_A41_bc85__testmultiplegenomes.RAST.CDS.1240

15. Arbutin 6-phosphate glucohydrolase, EC 3.2.1.86
   H2O + Arbutin-6P -> Quinol + beta-D-Glucose 6-phosphate  (cytosol_0)
   Genes: Carnobacterium_maltaromaticum_A41_bc85__testmultiplegenomes.RAST.CDS.229 or Carnobacterium_maltaromaticum_A41_bc85__testmultiplegenomes.RAST.CDS.3595 or Carnobacterium_maltaromaticum_A41_bc85__testmultiplegenomes.RAST.CDS.1185 or Carnobacterium_maltaromaticum_A41_bc85__testmultiplegenomes.RAST.CDS.2632 or Carnobacterium_maltaromaticum_A41_bc85__testmultiplegenomes.RAST.CDS.3815 or Carnobacterium_maltaromaticum_A41_bc85__testmultiplegenomes.RAST.CDS.3462 or Carnobacterium_maltaromaticum_A41_bc85__testmultiplegenomes.RAST.CDS.1121 or Carnobacterium_maltaromaticum_A41_bc85__testmultiplegenomes.RAST.CDS.2794 or Carnobacterium_maltaromaticum_A41_bc85__testmultiplegenomes.RAST.CDS.3334 or Carnobacterium_maltaromaticum_A41_bc85__testmultiplegenomes.RAST.CDS.3335 or Carnobacterium_maltaromaticum_A41_bc85__testmultiplegenomes.RAST.CDS.4104 or Carnobacterium_maltaromaticum_A41_bc85__testmultiplegenomes.RAST.CDS.3816 or Carnobacterium_maltaromaticum_A41_bc85__testmultiplegenomes.RAST.CDS.755 or Carnobacterium_maltaromaticum_A41_bc85__testmultiplegenomes.RAST.CDS.883 or Carnobacterium_maltaromaticum_A41_bc85__testmultiplegenomes.RAST.CDS.282 or Carnobacterium_maltaromaticum_A41_bc85__testmultiplegenomes.RAST.CDS.149 or Carnobacterium_maltaromaticum_A41_bc85__testmultiplegenomes.RAST.CDS.3463 or Carnobacterium_maltaromaticum_A41_bc85__testmultiplegenomes.RAST.CDS.3594 or Carnobacterium_maltaromaticum_A41_bc85__testmultiplegenomes.RAST.CDS.283 or Carnobacterium_maltaromaticum_A41_bc85__testmultiplegenomes.RAST.CDS.677 or Carnobacterium_maltaromaticum_A41_bc85__testmultiplegenomes.RAST.CDS.163 or Carnobacterium_maltaromaticum_A41_bc85__testmultiplegenomes.RAST.CDS.1065 or Carnobacterium_maltaromaticum_A41_bc85__testmultiplegenomes.RAST.CDS.3439

Genes: Carnobacterium_maltaromaticum_A41_bc85__testmultiplegenomes.RAST.CDS.1617, Carnobacterium_maltaromaticum_A41_bc85__testmultiplegenomes.RAST.CDS.1618, Carnobacterium_maltaromaticum_A41_bc85__testmultiplegenomes.RAST.CDS.608, Carnobacterium_maltaromaticum_A41_bc85__testmultiplegenomes.RAST.CDS.609, Carnobacterium_maltaromaticum_A41_bc85__testmultiplegenomes.RAST.CDS.1797, Carnobacterium_maltaromaticum_A41_bc85__testmultiplegenomes.RAST.CDS.1798, Carnobacterium_maltaromaticum_A41_bc85__testmultiplegenomes.RAST.CDS.2977, Carnobacterium_maltaromaticum_A41_bc85__testmultiplegenomes.RAST.CDS.2978, Carnobacterium_maltaromaticum_A41_bc85__testmultiplegenomes.RAST.CDS.1241, Carnobacterium_maltaromaticum_A41_bc85__testmultiplegenomes.RAST.CDS.1240, Carnobacterium_maltaromaticum_A41_bc85__testmultiplegenomes.RAST.CDS.574, Carnobacterium_maltaromaticum_A41_bc85__testmultiplegenomes.RAST.CDS.1623, Carnobacterium_maltaromaticum_A41_bc85__testmultiplegenomes.RAST.CDS.575, Carnobacterium_maltaromaticum_A41_bc85__testmultiplegenomes.RAST.CDS.1624, Carnobacterium_maltaromaticum_A41_bc85__testmultiplegenomes.RAST.CDS.941, Carnobacterium_maltaromaticum_A41_bc85__testmultiplegenomes.RAST.CDS.756, Carnobacterium_maltaromaticum_A41_bc85__testmultiplegenomes.RAST.CDS.942, Carnobacterium_maltaromaticum_A41_bc85__testmultiplegenomes.RAST.CDS.2973, Carnobacterium_maltaromaticum_A41_bc85__testmultiplegenomes.RAST.CDS.1621, Carnobacterium_maltaromaticum_A41_bc85__testmultiplegenomes.RAST.CDS.1620, Carnobacterium_maltaromaticum_A41_bc85__testmultiplegenomes.RAST.CDS.1619, Carnobacterium_maltaromaticum_A41_bc85__testmultiplegenomes.RAST.CDS.2974, Carnobacterium_maltaromaticum_A41_bc85__testmultiplegenomes.RAST.CDS.2976, Carnobacterium_maltaromaticum_A41_bc85__testmultiplegenomes.RAST.CDS.2975, Carnobacterium_maltaromaticum_A41_bc85__testmultiplegenomes.RAST.CDS.3363, Carnobacterium_maltaromaticum_A41_bc85__testmultiplegenomes.RAST.CDS.2972, Carnobacterium_maltaromaticum_A41_bc85__testmultiplegenomes.RAST.CDS.534, Carnobacterium_maltaromaticum_A41_bc85__testmultiplegenomes.RAST.CDS.641, Carnobacterium_maltaromaticum_A41_bc85__testmultiplegenomes.RAST.CDS.169, Carnobacterium_maltaromaticum_A41_bc85__testmultiplegenomes.RAST.CDS.2441, Carnobacterium_maltaromaticum_A41_bc85__testmultiplegenomes.RAST.CDS.1774, Carnobacterium_maltaromaticum_A41_bc85__testmultiplegenomes.RAST.CDS.1434, Carnobacterium_maltaromaticum_A41_bc85__testmultiplegenomes.RAST.CDS.1435, Carnobacterium_maltaromaticum_A41_bc85__testmultiplegenomes.RAST.CDS.4241, Carnobacterium_maltaromaticum_A41_bc85__testmultiplegenomes.RAST.CDS.4240, Carnobacterium_maltaromaticum_A41_bc85__testmultiplegenomes.RAST.CDS.4242, Carnobacterium_maltaromaticum_A41_bc85__testmultiplegenomes.RAST.CDS.4239, Carnobacterium_maltaromaticum_A41_bc85__testmultiplegenomes.RAST.CDS.2971, Carnobacterium_maltaromaticum_A41_bc85__testmultiplegenomes.RAST.CDS.2970, Carnobacterium_maltaromaticum_A41_bc85__testmultiplegenomes.RAST.CDS.755, Carnobacterium_maltaromaticum_A41_bc85__testmultiplegenomes.RAST.CDS.883, Carnobacterium_maltaromaticum_A41_bc85__testmultiplegenomes.RAST.CDS.282, Carnobacterium_maltaromaticum_A41_bc85__testmultiplegenomes.RAST.CDS.149, Carnobacterium_maltaromaticum_A41_bc85__testmultiplegenomes.RAST.CDS.3463, Carnobacterium_maltaromaticum_A41_bc85__testmultiplegenomes.RAST.CDS.3594, Carnobacterium_maltaromaticum_A41_bc85__testmultiplegenomes.RAST.CDS.283, Carnobacterium_maltaromaticum_A41_bc85__testmultiplegenomes.RAST.CDS.677, Carnobacterium_maltaromaticum_A41_bc85__testmultiplegenomes.RAST.CDS.163, Carnobacterium_maltaromaticum_A41_bc85__testmultiplegenomes.RAST.CDS.1065, Carnobacterium_maltaromaticum_A41_bc85__testmultiplegenomes.RAST.CDS.3439, Carnobacterium_maltaromaticum_A41_bc85__testmultiplegenomes.RAST.CDS.229, Carnobacterium_maltaromaticum_A41_bc85__testmultiplegenomes.RAST.CDS.3595, Carnobacterium_maltaromaticum_A41_bc85__testmultiplegenomes.RAST.CDS.1185, Carnobacterium_maltaromaticum_A41_bc85__testmultiplegenomes.RAST.CDS.2632, Carnobacterium_maltaromaticum_A41_bc85__testmultiplegenomes.RAST.CDS.3815, Carnobacterium_maltaromaticum_A41_bc85__testmultiplegenomes.RAST.CDS.3462, Carnobacterium_maltaromaticum_A41_bc85__testmultiplegenomes.RAST.CDS.2794, Carnobacterium_maltaromaticum_A41_bc85__testmultiplegenomes.RAST.CDS.1121, Carnobacterium_maltaromaticum_A41_bc85__testmultiplegenomes.RAST.CDS.3334, Carnobacterium_maltaromaticum_A41_bc85__testmultiplegenomes.RAST.CDS.3335, Carnobacterium_maltaromaticum_A41_bc85__testmultiplegenomes.RAST.CDS.4104, Carnobacterium_maltaromaticum_A41_bc85__testmultiplegenomes.RAST.CDS.3816